salmonella (danielhyduke/cobrapy): Inorganic Ion Transport and Metabolism
Organism: Salmonella enterica subsp. enterica serovar Typhimurium str. LT2
91 reactions and 71 genes.

- 2 Aerobactin + Flavin-adenine-dinucleotide-reduced -> 2 Fe2 + 2 aerobactin-minus-Fe3 + 2 H + Flavin-adenine-dinucleotide-oxidized in the cytoplasm. aerobactin reductase, no gene assigned.
- aerobactin-minus-Fe3 [cytoplasm] + H [periplasm] -> H [cytoplasm] + aerobactin-minus-Fe3 [periplasm]. aerobactin secretion to periplasm, no gene assigned.
- 2 Aerobactin + Reduced-FMN -> 2 Fe2 + FMN + 2 aerobactin-minus-Fe3 + 2 H in the cytoplasm. aerobactin reductase, no gene assigned.
- 2 Aerobactin + Reduced-riboflavin -> 2 Fe2 + 2 aerobactin-minus-Fe3 + 2 H + Riboflavin in the cytoplasm. aerobactin reductase, no gene assigned.
- aerobactin-minus-Fe3 + Fe3 -> Aerobactin in the extracellular. aerobactin Fe loading reaction spontaneous, spontaneous (no gene).
- H [periplasm] + Calcium [cytoplasm] -> H [cytoplasm] + Calcium [periplasm]. calcium Ca2 transport out via proton antiport periplasm, encoded by chaA [STM1771].
- Sodium [periplasm] + Calcium [cytoplasm] <-> Calcium [periplasm] + Sodium [cytoplasm]. calcium sodium antiporter 11, encoded by yrbG [STM3314].
- H [cytoplasm] + 2 Chloride [periplasm] -> 2 Chloride [cytoplasm] + H [periplasm]. chloride transport out via proton antiport 21  periplasm, encoded by yadQ [STM0203] or STM1490.
- Co2 [cytoplasm] + H2O [cytoplasm] + ATP [cytoplasm] -> ADP [cytoplasm] + Phosphate [cytoplasm] + Co2 [periplasm] + H [cytoplasm]. Cobalt Co2 ABC transporter periplasm, encoded by zntA [STM3576].
- H [periplasm] + Co2 [cytoplasm] -> Co2 [periplasm] + H [cytoplasm]. cobalt Co2 transport out via proton antiport periplasm, encoded by yiiP [STM4061] or ybgR [STM0758].
- Co2 [periplasm] -> Co2 [cytoplasm]. cobalt transport in via permease no H, encoded by ygiE [STM3190] or corA [STM3952].
- 2 coprogen + Flavin-adenine-dinucleotide-reduced -> 2 Fe2 + 2 H + 2 coprogen-unloaded-no-Fe-III- + Flavin-adenine-dinucleotide-oxidized in the cytoplasm. coprogen Fe III  reductase, no gene assigned.
- coprogen-unloaded-no-Fe-III- [cytoplasm] + H [periplasm] -> coprogen-unloaded-no-Fe-III- [periplasm] + H [cytoplasm]. coprogen unloaded secretion, no gene assigned.
- coprogen-unloaded-no-Fe-III- [periplasm] + H [periplasm] -> H [cytoplasm] + coprogen-unloaded-no-Fe-III- [extracellular]. coprogen unloaded secretion extracellular, no gene assigned.
- coprogen-unloaded-no-Fe-III- + Fe3 -> coprogen in the extracellular. coprogen Fe loading reaction spontaneaous, spontaneous (no gene).
- 2 coprogen + Reduced-FMN -> 2 Fe2 + FMN + 2 H + 2 coprogen-unloaded-no-Fe-III- in the cytoplasm. coprogen Fe III  reductase, no gene assigned.
- 2 coprogen + Reduced-riboflavin -> 2 Fe2 + 2 H + 2 coprogen-unloaded-no-Fe-III- + Riboflavin in the cytoplasm. coprogen Fe III  reductase, no gene assigned.
- ATP [cytoplasm] + Cu [cytoplasm] + H2O [cytoplasm] -> ADP [cytoplasm] + Cu [periplasm] + Phosphate [cytoplasm] + H [cytoplasm]. Copper Cu 1 ABC transporter periplasm (EC 3.6.3.54), encoded by copA [STM0498].
- 4 Cu + 4 H + O2 -> 2 H2O + 4 Cu2 in the periplasm. Cuprous Oxidase Cu1 (EC 1.16.3), encoded by cueO [STM0168].
- Cu2 [periplasm] -> Cu2 [cytoplasm]. copper transport in via permease no H, encoded by ygiE [STM3190].
- ATP [cytoplasm] + H2O [cytoplasm] + Cu2 [cytoplasm] -> ADP [cytoplasm] + Phosphate [cytoplasm] + Cu2 [periplasm] + H [cytoplasm]. Copper Cu2 ABC transporter periplasm (EC 3.6.3, 3.6.3.4), encoded by zntA [STM3576].
- Gold-Au [cytoplasm] + ATP [cytoplasm] + H2O [cytoplasm] -> Gold-Au [periplasm] + ADP [cytoplasm] + Phosphate [cytoplasm] + H [cytoplasm]. Gold Au 1 ABC transporter periplasm, encoded by STM0353.
- Thiosulfate + Hydrogen-cyanide -> Thiocyanate + Sulfite + H in the periplasm. Cyanide sulfurtransferase periplasmic (EC 2.8.1.1), encoded by pspE [STM1686].
- Fe2 [periplasm] + H [periplasm] -> H [cytoplasm] + Fe2 [cytoplasm]. iron II transport in via proton symport periplasm, encoded by mntH [STM2408].
- Fe2 [periplasm] -> Fe2 [cytoplasm]. iron 2 transport in via permease no H, encoded by ygiE [STM3190].
- ATP [cytoplasm] + ferric-2-3-dihydroxybenzoylserine [periplasm] + H2O [cytoplasm] -> ADP [cytoplasm] + H [cytoplasm] + ferric-2-3-dihydroxybenzoylserine [cytoplasm] + Phosphate [cytoplasm]. ferric 2 3 dihydroxybenzoylserine transport via ABC system periplasm, encoded by fepB [STM0594] and fepC [STM0590] and fepD [STM0592] and fepG [STM0591].
- ferric-2-3-dihydroxybenzoylserine -> Fe3 + 2-3-dihydroxybenzoylserine in the cytoplasm. release of Fe III from ferric 2 3 dihydroxybenzoylserine, no gene assigned.
- Flavin-adenine-dinucleotide-reduced + 2 Fe-III-hydroxamate -> 2 Fe-III-hydoxamate-unloaded + 2 Fe2 + Flavin-adenine-dinucleotide-oxidized + 2 H in the cytoplasm. Fe III hydroxamate reductase, no gene assigned.
- H [periplasm] + Fe-III-hydoxamate-unloaded [cytoplasm] -> H [cytoplasm] + Fe-III-hydoxamate-unloaded [periplasm]. Fe III hydroxamate unloaded secretion, no gene assigned.
- H [periplasm] + Fe-III-hydoxamate-unloaded [periplasm] -> Fe-III-hydoxamate-unloaded [extracellular] + H [cytoplasm]. Fe III hydroxamate unloaded secretion extracellular, no gene assigned.
- Fe3 + Fe-III-hydoxamate-unloaded -> Fe-III-hydroxamate in the extracellular. Fe III hydroxamate Fe loading reaction spontaneaous, spontaneous (no gene).
- 2 Fe-III-hydroxamate + Reduced-FMN -> 2 Fe-III-hydoxamate-unloaded + 2 Fe2 + FMN + 2 H in the cytoplasm. Fe III hydroxamate reductase, no gene assigned.
- 2 Fe-III-hydroxamate + Reduced-riboflavin -> 2 Fe-III-hydoxamate-unloaded + 2 Fe2 + Riboflavin + 2 H in the cytoplasm. Fe III hydroxamate reductase, no gene assigned.
- ATP [cytoplasm] + Ferrichrome [periplasm] + H2O [cytoplasm] -> ADP [cytoplasm] + Phosphate [cytoplasm] + Ferrichrome [cytoplasm] + H [cytoplasm]. ferrichrome transport via ABC system periplasm (EC 3.6.3.34), encoded by fhuB [STM0194] and fhuC [STM0192] and fhuD [STM0193].
- 2 Ferrichrome + Flavin-adenine-dinucleotide-reduced -> 2 Ferrichrome-minus-Fe-III + 2 Fe2 + 2 H + Flavin-adenine-dinucleotide-oxidized in the cytoplasm. Ferrichrome reductase, no gene assigned.
- Ferrichrome-minus-Fe-III [cytoplasm] + H [periplasm] -> Ferrichrome-minus-Fe-III [periplasm] + H [cytoplasm]. ferrichrome minus Fe secretion to periplasm, no gene assigned.
- Ferrichrome-minus-Fe-III [periplasm] + H [periplasm] -> H [cytoplasm] + Ferrichrome-minus-Fe-III [extracellular]. ferrichrome minus Fe secretion to extracellular, no gene assigned.
- Ferrichrome-minus-Fe-III + Fe3 -> Ferrichrome in the extracellular. ferrichrome Fe III loading reaction spontaneous, spontaneous (no gene).
- 2 Ferrichrome + Reduced-FMN -> 2 Ferrichrome-minus-Fe-III + 2 Fe2 + FMN + 2 H in the cytoplasm. Ferrichrome reductase, no gene assigned.
- 2 Ferrichrome + Reduced-riboflavin -> 2 Ferrichrome-minus-Fe-III + 2 Fe2 + Riboflavin + 2 H in the cytoplasm. Ferrichrome reductase, no gene assigned.
- ATP [cytoplasm] + H2O [cytoplasm] + Fe-enterobactin [periplasm] -> Phosphate [cytoplasm] + Fe-enterobactin [cytoplasm] + H [cytoplasm] + ADP [cytoplasm]. Fe enterobactin transport via ABC system periplasm (EC 3.6.3.34), encoded by fepB [STM0594] and fepC [STM0590] and fepD [STM0592] and fepG [STM0591].
- Enterochelin + Fe3 -> Fe-enterobactin in the extracellular. enterobactin Fe III binding spontaneous, spontaneous (no gene).
- ferroxamine-minus-Fe-3 [cytoplasm] + H [periplasm] -> ferroxamine-minus-Fe-3 [periplasm] + H [cytoplasm]. ferroxamine minus Fe3 secretion to periplasm, no gene assigned.
- ferroxamine-minus-Fe-3 [periplasm] + H [periplasm] -> ferroxamine-minus-Fe-3 [extracellular] + H [cytoplasm]. ferroxamine minus Fe3 secretion to extracellular, no gene assigned.
- ferroxamine-minus-Fe-3 + Fe3 -> ferroxamine in the extracellular. ferroxamine Fe3 loading reaction spontaneous, spontaneous (no gene).
- ATP [cytoplasm] + ferroxamine [periplasm] + H2O [cytoplasm] -> ADP [cytoplasm] + ferroxamine [cytoplasm] + Phosphate [cytoplasm] + H [cytoplasm]. ferroxamine transport via ABC system periplasm, encoded by fhuB [STM0194] and fhuC [STM0192] and fhuD [STM0193].
- O2 + 4 Fe2 + 4 H -> 2 H2O + 4 Fe3 in the periplasm. ferroxidase (EC 1.16.3.1), encoded by cueO [STM0168].
- 2 O2 + Hydrogen-sulfide -> Sulfate + 2 H in the cytoplasm. Hydrogen sulfide oxidation, no gene assigned.
- ATP [cytoplasm] + Hg2 [cytoplasm] + H2O [cytoplasm] -> Hg2 [periplasm] + ADP [cytoplasm] + Phosphate [cytoplasm] + H [cytoplasm]. Mercury Hg2 ABC transporter periplasm, encoded by zntA [STM3576].
- magnesium [periplasm] + 2 H [cytoplasm] <-> magnesium [cytoplasm] + 2 H [periplasm]. magnesium Mg2 transport inout via proton antiport periplasm, no gene assigned.
- magnesium [periplasm] -> magnesium [cytoplasm]. magnesium 2 transport in via diffusion, encoded by corA [STM3952].
- ATP [cytoplasm] + Molybdate-MoO4 [periplasm] + H2O [cytoplasm] -> ADP [cytoplasm] + Phosphate [cytoplasm] + Molybdate-MoO4 [cytoplasm] + H [cytoplasm]. molybdate transport via ABC system periplasm (EC 3.6.3.29), encoded by (cysA [STM2441] and cysP [STM2444] and cysU [STM2443] and cysW [STM2442]) or (modA [STM0781] and modB [STM0782] and modC [STM0783]) or (cysA [STM2441] and cysU [STM2443] and cysW [STM2442] and sbp [STM4063]).
- Nitrous-oxide [periplasm] <-> Nitrous-oxide [cytoplasm]. nitrious oxide transport diffusion, spontaneous (no gene).
- 3 H [periplasm] + 2 Sodium [cytoplasm] -> 2 Sodium [periplasm] + 3 H [cytoplasm]. sodium proton antiporter HNA is 15  periplasm, encoded by nhaB [STM1806].
- Sodium [cytoplasm] + 2 H [periplasm] -> Sodium [periplasm] + 2 H [cytoplasm]. sodium proton antiporter HNA is 2  periplasm, encoded by nhaA [STM0039].
- Ammonium [periplasm] <-> Ammonium [cytoplasm]. ammonia reversible transport periplasm, encoded by amtB [STM0463] (can also be spontaneous).
- Nitric-oxide [periplasm] <-> Nitric-oxide [cytoplasm]. NO transport diffusion, spontaneous (no gene).
- O2 [periplasm] <-> O2 [cytoplasm]. o2 transport via diffusion periplasm, spontaneous (no gene).
- Phosphate [periplasm] + H [periplasm] <-> Phosphate [cytoplasm] + H [cytoplasm]. phosphate reversible transport via symport periplasm, encoded by pitA [STM3589].
- ATP [cytoplasm] + Phosphate [periplasm] + H2O [cytoplasm] -> ADP [cytoplasm] + H [cytoplasm] + 2 Phosphate [cytoplasm]. phosphate transport via ABC system uptake periplasm (EC 3.6.3.27), encoded by pstA [STM3855] and pstB [STM3854] and pstC [STM3856] and pstS [STM3857].
- sulfur-dioxide [periplasm] <-> sulfur-dioxide [cytoplasm]. SO2 transport via diffusion periplasm, spontaneous (no gene).
- ATP [cytoplasm] + Sulfate [periplasm] + H2O [cytoplasm] -> Sulfate [cytoplasm] + ADP [cytoplasm] + Phosphate [cytoplasm] + H [cytoplasm]. sulfate transport via ABC system periplasm (EC 3.6.3.25), encoded by (cysA [STM2441] and cysU [STM2443] and cysW [STM2442] and sbp [STM4063]) or (modA [STM0781] and modB [STM0782] and modC [STM0783]) or (cysA [STM2441] and cysP [STM2444] and cysU [STM2443] and cysW [STM2442]).
- ATP [cytoplasm] + H2O [cytoplasm] + Thiosulfate [periplasm] -> Thiosulfate [cytoplasm] + H [cytoplasm] + ADP [cytoplasm] + Phosphate [cytoplasm]. thiosulfate transport via ABC system periplasm (EC 3.6.3.25), encoded by (cysA [STM2441] and cysP [STM2444] and cysU [STM2443] and cysW [STM2442]) or (cysA [STM2441] and cysU [STM2443] and cysW [STM2442] and sbp [STM4063]).
- tungstate [periplasm] + ATP [cytoplasm] + H2O [cytoplasm] -> tungstate [cytoplasm] + ADP [cytoplasm] + H [cytoplasm] + Phosphate [cytoplasm]. tungstate transport via ABC system periplasm (EC 3.6.3.55), encoded by modA [STM0781] and modB [STM0782] and modC [STM0783].
- H2O [cytoplasm] + ATP [cytoplasm] + Co2 [periplasm] -> Co2 [cytoplasm] + ADP [cytoplasm] + Phosphate [cytoplasm] + H [cytoplasm]. cobalt II transport via ABC system periplasm I, encoded by cbiM [STM2023] and cbiN [STM2022] and cboQ [STM2021] and cbiO [STM2020].
- Co2 [periplasm] <-> Co2 [cytoplasm]. cobalt II transport via ABC system periplasm II, encoded by cbiM [STM2023] and cbiN [STM2022].
- ATP [cytoplasm] + Salmochelin-S4-Fe-III [periplasm] + H2O [cytoplasm] -> ADP [cytoplasm] + Phosphate [cytoplasm] + Salmochelin-S4-Fe-III [cytoplasm] + H [cytoplasm]. Salmochelin S4 Fe III transport via ABC system periplasm, encoded by fepB [STM0594] and fepC [STM0590] and fepD [STM0592] and fepG [STM0591].
- H [periplasm] + Salmochelin-S4 [periplasm] -> Salmochelin-S4 [extracellular] + H [cytoplasm]. Salmochelin S4 transport secretion periplasm, no gene assigned.
- Fe3 + Salmochelin-S4 -> Salmochelin-S4-Fe-III in the extracellular. Salmochelin S4 Fe III binding spontaneous, spontaneous (no gene).
- ATP [cytoplasm] + Fe2 [periplasm] + H2O [cytoplasm] -> Fe2 [cytoplasm] + ADP [cytoplasm] + H [cytoplasm] + Phosphate [cytoplasm]. iron II transport via ABC system periplasm, encoded by feoB [STM3506] or (sitA [STM2861] and sitB [STM2862] and sitC [STM2863] and sitD [STM2864]).
- magnesium [periplasm] + ATP [cytoplasm] + H2O [cytoplasm] -> ADP [cytoplasm] + Phosphate [cytoplasm] + magnesium [cytoplasm] + H [cytoplasm]. Magnesium Mg2 ABC transporter ubtake periplasm (EC 3.6.3.2), encoded by mgtA [STM4456] or mgtB [STM3763].
- H [periplasm] + Sodium [cytoplasm] -> Sodium [periplasm] + H [cytoplasm]. sodium transport out via proton antiport cytoplasm to periplasm, encoded by mdfA [STM0866] or chaA [STM1771] or STM1556.
- ATP [cytoplasm] + Cadmium [cytoplasm] + H2O [cytoplasm] -> ADP [cytoplasm] + Cadmium [periplasm] + Phosphate [cytoplasm] + H [cytoplasm]. Cadmium Cd2 ABC transporter periplasm (EC 3.6.3.3, 3.6.3.46), encoded by zntA [STM3576].
- Cadmium [periplasm] -> Cadmium [cytoplasm]. cadmium 2 transport in via permease no H, encoded by ygiE [STM3190].
- Cadmium [cytoplasm] + H [periplasm] -> H [cytoplasm] + Cadmium [periplasm]. cadmium Cd2 transport out via proton antiport periplasm, encoded by ybgR [STM0758] or yiiP [STM4061].
- ATP [cytoplasm] + potassium [periplasm] + H2O [cytoplasm] -> ADP [cytoplasm] + potassium [cytoplasm] + Phosphate [cytoplasm] + H [cytoplasm]. Potassium ABC transporter periplasm (EC 3.6.3.10, 3.6.3.12), encoded by kdpA [STM0706] and kdpB [STM0705] and kdpC [STM0704].
- potassium [cytoplasm] + H [periplasm] -> potassium [periplasm] + H [cytoplasm]. potassium transport out via proton antiport periplasm, encoded by kefB [STM3457] or kefC [STM0086] or chaA [STM1771] or mdfA [STM0866].
- potassium [periplasm] + H [periplasm] -> potassium [cytoplasm] + H [cytoplasm]. potassium transport in via proton symport periplasm, encoded by kup [STM3880] or (sapD [STM1695] and trkA [STM3409] and trkH [STM3986]).
- Mn2 [cytoplasm] + H [periplasm] -> Mn2 [periplasm] + H [cytoplasm]. manganese Mn2 transport out via proton antiport periplasm, encoded by yiiP [STM4061] or ybgR [STM0758].
- Mn2 [periplasm] -> Mn2 [cytoplasm]. manganese transport in via permease no H, encoded by ygiE [STM3190].
- ATP [cytoplasm] + Mn2 [periplasm] + H2O [cytoplasm] -> ADP [cytoplasm] + Mn2 [cytoplasm] + Phosphate [cytoplasm] + H [cytoplasm]. Manganese Mn2 transport via ABC system periplasm, encoded by sitA [STM2861] and sitB [STM2862] and sitC [STM2863] and sitD [STM2864].
- ATP [cytoplasm] + nickel [cytoplasm] + H2O [cytoplasm] -> ADP [cytoplasm] + nickel [periplasm] + Phosphate [cytoplasm] + H [cytoplasm]. Nickle Ni2 ABC transporter periplasm (EC 3.6.3.24), encoded by zntA [STM3576].
- ATP [cytoplasm] + nickel [periplasm] + H2O [cytoplasm] -> nickel [cytoplasm] + ADP [cytoplasm] + H [cytoplasm] + Phosphate [cytoplasm]. nickel transport via ABC system uptake periplasm (EC 3.6.3.24), encoded by mgtA [STM4456] or (STM1255 and STM1256 and STM1257 and STM1258 and STM1259).
- nickel [cytoplasm] + H [periplasm] -> nickel [periplasm] + H [cytoplasm]. nickle Ni2 transport out via proton antiport periplasm, encoded by yiiP [STM4061] or ybgR [STM0758].
- nickel [periplasm] -> nickel [cytoplasm]. nickel 2 transport in via permease no H, encoded by corA [STM3952] or nxiA [STM2783].
- H [periplasm] + Nitrite [periplasm] <-> Nitrite [cytoplasm] + H [cytoplasm]. nitrite transport in via proton symport reversible periplasm, encoded by narK [STM1765] or nirC [STM3476].
- Nitrate [periplasm] + Nitrite [cytoplasm] -> Nitrite [periplasm] + Nitrate [cytoplasm]. nitrate transport in via nitrite antiport periplasm, encoded by narK [STM1765] or narU [STM1576].
- ATP [cytoplasm] + Zinc [cytoplasm] + H2O [cytoplasm] -> ADP [cytoplasm] + Phosphate [cytoplasm] + Zinc [periplasm] + H [cytoplasm]. Zinc Zn2 ABC transporter periplasm (EC 3.6.3.5), encoded by zntA [STM3576].
- Zinc [periplasm] -> Zinc [cytoplasm]. zinc transport in via permease no H, encoded by ygiE [STM3190].
- Zinc [cytoplasm] + H [periplasm] -> Zinc [periplasm] + H [cytoplasm]. zinc Zn2 transport out via proton antiport periplasm, encoded by ybgR [STM0758] or yiiP [STM4061].
- ATP [cytoplasm] + H2O [cytoplasm] + Zinc [periplasm] -> Zinc [cytoplasm] + Phosphate [cytoplasm] + ADP [cytoplasm] + H [cytoplasm]. zinc Zn2 transport via ABC system periplasm (EC 3.6.3.5), encoded by znuA [STM1891] and znuB [STM1893] and znuC [STM1892.S].

Genes: chaA, yrbG, zntA, ybgR, yiiP, ygiE, yadQ, STM1490, corA, cueO, copA, STM0353, pspE, mntH, fepB, fepC, fepD, fepG, fhuB, fhuC, fhuD, kdpA, kdpB, kdpC, kup, sapD, trkA, trkH, kefB, kefC, mdfA, cysA, cysP, cysU, cysW, modA, modB, modC, sbp, nhaB, nhaA, amtB, narK, nirC, narU, pitA, pstA, pstB, pstC, pstS, znuA, znuB, znuC, cbiM, cbiN, cboQ, cbiO, mgtA, STM1255, STM1256, STM1257, STM1258, STM1259, feoB, sitA, sitB, sitC, sitD, mgtB, nxiA, STM1556